Valine, leucine and isoleucine biosynthesis in an organism or community that the file does not name
Subsystem of FNEF8-bin_25_2_model_KBase_model (celawson87/reverseEcology), a genome-scale metabolic model of an organism or community that the file does not name. It holds 10 reactions and 6 genes.
The model file names no subsystems; reactions are grouped by the subsystem or pathway that their identifiers have in BiGG, VMH, KEGG or MetaCyc, so a group may be only a fragment of its pathway.

reaction | equation | compartment | EC | gene rule | PMID
rxn00902_c0: acetyl CoA 3 methyl 2 oxobutanoate C acetyltransferase thioester hydrolysing carboxymethyl forming | H2O + Acetyl-CoA + 3-Methyl-2-oxobutanoate → CoA + H+ + 2-Isopropylmalate | cytosol_0 | 2.3.3.13, 4.1.3.12 | FNEF8-bin_25_2.CDS.9169 | -
rxn02789_c0: 2-Isopropylmalate hydro-lyase | 2-Isopropylmalate ⇌ H2O + 2-Isopropylmaleate | cytosol_0 | 4.2.1.33 | ((FNEF8-bin_25_2.CDS.9167)) or ((FNEF8-bin_25_2.CDS.9166)) or ((FNEF8-bin_25_2.CDS.9167) and (FNEF8-bin_25_2.CDS.9166)) | -
rxn02811_c0: 3-Isopropylmalate hydro-lyase | 3-Isopropylmalate ⇌ H2O + 2-Isopropylmaleate | cytosol_0 | 4.2.1.33 | ((FNEF8-bin_25_2.CDS.9167)) or ((FNEF8-bin_25_2.CDS.9166)) or ((FNEF8-bin_25_2.CDS.9167) and (FNEF8-bin_25_2.CDS.9166)) | -
rxn03436_c0: (S)-2-Aceto-2-hydroxybutanoate:NADP+ oxidoreductase (isomerizing) | 2-Aceto-2-hydroxybutanoate ⇌ (R)-3-Hydroxy-3-methyl-2-oxopentanoate | cytosol_0 | 1.1.1.86, 5.4.99.3 | ((FNEF8-bin_25_2.CDS.7001)) or ((FNEF8-bin_25_2.CDS.7001)) | -
rxn03435_c0: 2 3 Dihydroxy 3 methylpentanoate NADP oxidoreductase isomerizing | NADP + 2,3-Dihydroxy-3-methylvalerate ⇌ NADPH + H+ + (R)-3-Hydroxy-3-methyl-2-oxopentanoate | cytosol_0 | 1.1.1.86 | ((FNEF8-bin_25_2.CDS.7001)) or ((FNEF8-bin_25_2.CDS.7001)) | -
rxn03062_c0: 3-Isopropylmalate:NAD+ oxidoreductase | NAD + 3-Isopropylmalate ⇌ NADH + H+ + 2-isopropyl-3-oxosuccinate | cytosol_0 | 1.1.1.85 | ((FNEF8-bin_25_2.CDS.9168)) or ((FNEF8-bin_25_2.CDS.9168)) | -
rxn01208_c0: 2-Oxo-4-methyl-3-carboxypentanoate decarboxylation | H+ + 2-isopropyl-3-oxosuccinate → CO2 + 4MOP | cytosol_0 | - | FNEF8-bin_25_2.CDS.9168 | -
rxn03437_c0: 2 3 Dihydroxy 3 methylpentanoate hydro lyase | 2,3-Dihydroxy-3-methylvalerate → H2O + 3MOP | cytosol_0 | 4.2.1.9 | FNEF8-bin_25_2.CDS.7004 | -
rxn00735_c0: 2R 3S 3 methylmalate NAD oxidoreductase | NADH + CO2 + 2-Oxobutyrate ⇌ NAD + D-erythro-3-Methylmalate | cytosol_0 | 1.1.1.85 | FNEF8-bin_25_2.CDS.9168 | -
rxn03068_c0: 2 3 Dihydroxy 3 methylbutanoate NADP oxidoreductase isomerizing | NADP + 2,3-Dihydroxy-isovalerate ⇌ NADPH + H+ + 2-Oxo-3-hydroxyisovalerate | cytosol_0 | 1.1.1.86 | ((FNEF8-bin_25_2.CDS.7001)) or ((FNEF8-bin_25_2.CDS.7001)) | -

Genes: FNEF8-bin_25_2.CDS.9169, FNEF8-bin_25_2.CDS.7001, FNEF8-bin_25_2.CDS.9167, FNEF8-bin_25_2.CDS.9166, FNEF8-bin_25_2.CDS.9168, FNEF8-bin_25_2.CDS.7004